One subsystem of AGORA2 Staphylococcus epidermidis NIH05001, a genome-scale metabolic model of Staphylococcus epidermidis NIH05001, version 2.01: 31 reactions and 56 genes.

reaction | equation | compartment | EC | gene rule | PMID
alcohol dehydrogenase (ethanol) | Ethanol + Nicotinamide adenine dinucleotide ⇌ Acetaldehyde + proton + Nicotinamide adenine dinucleotide - reduced | cytosol | 1.1.1.1, 1.1.1.71 | (WP_000857159.1 or HMPREF9973_RS05615 or HMPREF9973_RS11915 or WP_002484496.1 or HMPREF9973_RS07740) or (HMPREF9973_RS11915 or WP_002484496.1 or HMPREF9973_RS07740 or WP_000857159.1 or HMPREF9973_RS05615) | -
Aldehyde Dehydrogenase (Acetaldehyde, NAD) | Acetaldehyde + Water + Nicotinamide adenine dinucleotide → Acetate + 2 proton + Nicotinamide adenine dinucleotide - reduced | cytosol | 1.2.1.3, 1.2.1.5 | HMPREF9973_RS12215 or EQW00_RS04095 or WP_002469543.1 or HMPREF9973_RS08345 or WP_002456688.1 or EQW00_RS04705 | -
Acetyl Coenzyme A Synthetase | Acetate + ATP + Coenzyme A → Acetyl-CoA + AMP + Diphosphate | cytosol | 6.2.1.1 | - | -
pyruvate dehydrogenase (dihydrolipoamide) reversible | S-Acetyldihydrolipoamide + Coenzyme A ⇌ Acetyl-CoA + dihydrolipoamide | cytosol | 2.3.1.12 | HMPREF9973_RS05800 or HMPREF9973_RS10440 | -
pyruvate dehydrogenase (dihydrolipoamide dehydrogenase) | dihydrolipoamide + Nicotinamide adenine dinucleotide → proton + lipoamide + Nicotinamide adenine dinucleotide - reduced | cytosol | 1.8.1.4 | HMPREF9973_RS11985 or (WP_002504380.1 or HMPREF9973_RS00400) or HMPREF9973_RS05805 or HMPREF9973_RS10425 or HMPREF9973_RS02010 | -
Thiamin diphosphate carboxylase | Acetaldehyde + Thiamine diphosphate ⇌ Hydroxy ethyl Thiamin diphosphate | cytosol | - | (EQW00_RS01655 or HMPREF9973_RS02695) or (HMPREF9973_RS02695 or EQW00_RS01655) | -
aldehyde dehydrogenase D glyceraldehyde NAD | D-Glyceraldehyde + Water + Nicotinamide adenine dinucleotide → D-glycerate + 2 proton + Nicotinamide adenine dinucleotide - reduced | cytosol | - | EQW00_RS04705 or WP_002456688.1 or WP_002469543.1 or HMPREF9973_RS08345 or HMPREF9973_RS12215 or EQW00_RS04095 | -
Enolase | D-Glycerate 2-phosphate ⇌ Water + Phosphoenolpyruvate | cytosol | 4.2.1.11 | 979221.3.1459_3.peg | -
Pyruvate Kinase | ADP + proton + Phosphoenolpyruvate → ATP + Pyruvate | cytosol | 2.7.1.40 | 979221.3.982_36.peg | -
L-Lactate Dehydrogenase | L-lactate + Nicotinamide adenine dinucleotide ⇌ proton + Nicotinamide adenine dinucleotide - reduced + Pyruvate | cytosol | 1.1.1.27 | (HMPREF9973_RS04780 or EQW00_RS01975) or (EQW00_RS01975 or HMPREF9973_RS04780) | -
Pyruvate,phosphate dikinase. | ATP + hydrogenphosphate + Pyruvate → AMP + proton + Phosphoenolpyruvate + Diphosphate | cytosol | 2.7.9.1 | ppdK or HMPREF9973_RS04715 | -
fructose-1-phosphate kinase | ATP + D-Fructose 1-phosphate → ADP + D-Fructose 1,6-bisphosphate + proton | cytosol | 2.7.1.56 | (HMPREF9973_RS04285 or pfkB) and (WP_001829786.1 or HMPREF9973_RS07125) | -
Fructose-Bisphosphate Aldolase | D-Fructose 1,6-bisphosphate ⇌ Dihydroxyacetone phosphate + Glyceraldehyde 3-phosphate | cytosol | 4.1.2.13 | 979221.3.1615_4.peg or 979221.3.886_5.peg | -
Triose-Phosphate Isomerase | Dihydroxyacetone phosphate ⇌ Glyceraldehyde 3-phosphate | cytosol | 5.3.1.1 | 979221.3.1457_45.peg | -
Glyceraldehyde-3-Phosphate Dehydrogenase | Glyceraldehyde 3-phosphate + Nicotinamide adenine dinucleotide + hydrogenphosphate ⇌ 3-Phospho-D-glyceroyl phosphate + proton + Nicotinamide adenine dinucleotide - reduced | cytosol | 1.2.1.12, 1.2.1.59 | - | -
Acylphosphatase | 3-Phospho-D-glyceroyl phosphate + Water → 3-Phospho-D-glycerate + proton + hydrogenphosphate | cytosol | 3.6.1.7 | HMPREF9973_RS02635 | -
Phosphoglycerate Kinase | 3-Phospho-D-glycerate + ATP ⇌ 3-Phospho-D-glyceroyl phosphate + ADP | cytosol | 2.7.2.3 | 979221.3.1456_30.peg | -
Diphosphoglyceromutase | 3-Phospho-D-glyceroyl phosphate ⇌ 2,3-bisphosphonato-D-glycerate(5-) + proton | cytosol | 5.4.2.4 | HMPREF9973_RS05300 | -
D-Glyceraldehyde-3-phosphate:NADP+ oxidoreductase(phosphorylating) | Glyceraldehyde 3-phosphate + Nicotinamide adenine dinucleotide phosphate + hydrogenphosphate ⇌ 3-Phospho-D-glyceroyl phosphate + proton + Nicotinamide adenine dinucleotide phosphate - reduced | cytosol | 1.2.1.13, 1.2.1.59 | 979221.3.104_12.peg or 979221.3.972_15.peg | -
Phosphoglycerate Mutase | D-Glycerate 2-phosphate ⇌ 3-Phospho-D-glycerate | cytosol | 5.4.2.1, 5.4.2.11, 5.4.2.12 | 979221.3.1458_34.peg or 979221.3.1880_33.peg | -
Fructose-Bisphosphatase | D-Fructose 1,6-bisphosphate + Water → D-Fructose 6-phosphate + hydrogenphosphate | cytosol | 3.1.3.11 | 979221.3.1518_9.peg | -
beta-D-Glucose 6-phosphate ketol-isomerase | beta-D-glucose 6-phosphate ⇌ D-Fructose 6-phosphate | cytosol | 5.3.1.9 | HMPREF9973_RS01335 or WP_002504056.1 | -
Phosphofructokinase | ATP + D-Fructose 6-phosphate → ADP + D-Fructose 1,6-bisphosphate + proton | cytosol | 2.7.1.11 | 979221.3.983_22.peg | -
Glucose-6-Phosphate Isomerase | D-Glucose 6-phosphate ⇌ D-Fructose 6-phosphate | cytosol | 5.3.1.9 | 979221.3.2261_27.peg | -
aldose 1-epimerase (glucose), reversible | beta D-glucose ⇌ D-glucose | cytosol | 5.1.3.3 | HMPREF9973_RS05830 | -
Hexokinase (D-Glucose:ATP) | ATP + D-glucose → ADP + D-Glucose 6-phosphate + proton | cytosol | 2.7.1.1, 2.7.1.2 | HMPREF9973_RS08745 or EQW00_RS06515 | -
alpha-D-Glucose 6-phosphate ketol-isomerase | D-Glucose 6-phosphate ⇌ beta-D-glucose 6-phosphate | cytosol | 5.3.1.9 | WP_002504056.1 or HMPREF9973_RS01335 | -
Phosphoglucomutase | D-Glucose 1-phosphate ⇌ D-Glucose 6-phosphate | cytosol | 5.4.2.2, 5.4.2.5, 5.4.2.8 | WP_002456673.1 | -
ATPD-glucose 6-phosphotransferase | ATP + beta D-glucose → ADP + beta-D-glucose 6-phosphate + proton | cytosol | 2.7.1.1 | EQW00_RS06515 or HMPREF9973_RS08745 | -
3-Phospho-D-erythronate hydro-lyase | 3-Phospho-D-erythronate ⇌ Water + Phosphoenol-4-deoxy-3-tetrulosonate | cytosol | - | HMPREF9973_RS05955 or WP_002486229.1 | -
Phosphofructokinase | ATP + D-Tagatose 6-phosphate → ADP + proton + D-Tagatose 1,6-biphosphate | cytosol | 2.7.1.11 | ((HMPREF9973_RS04285 or pfkB) and (HMPREF9973_RS07125 or WP_001829786.1)) or HMPREF9973_RS07850 or (HMPREF9973_RS01825 or EQW00_RS11005 or HMPREF9973_RS01830) | -

Subsystem: Glycolysis/gluconeogenesis